One subsystem of EMBL GEMs Desulfovibrio desulfuricans subsp desulfuricans str ATCC 27774, a genome-scale metabolic model of Desulfovibrio desulfuricans subsp desulfuricans str ATCC 27774: 9 reactions and 11 genes.
The model file names no subsystems; reactions are grouped by the subsystem or pathway that their identifiers have in BiGG, VMH, KEGG or MetaCyc, so a group may be only a fragment of its pathway.

1. Alanine racemase, EC 5.1.1.1
   L-Alanine <=> D-Alanine  (cytosol)
   Genes: WP_012623823.1

2. L-alanine transaminase, EC 2.6.1.2
   2-Oxoglutarate + L-Alanine <=> L-Glutamate + Pyruvate  (cytosol)
   Genes: WP_012624791.1 or WP_015939313.1

3. Aspartate transaminase, EC 2.6.1.1
   2-Oxoglutarate + L-Aspartate <=> L-Glutamate + Oxaloacetate  (cytosol)
   Genes: WP_012624277.1 or WP_012624780.1 or WP_015939094.1 or WP_015939246.1

4. E L-alanine-alpha-keto acid aminotransferase, EC 2.6.1.12
   L-Alanine + Oxaloacetate <=> L-Aspartate + Pyruvate  (cytosol)
   Genes: WP_012624437.1

5. Asparagine synthase (glutamine-hydrolysing), EC 6.3.5.4
   L-Aspartate + ATP + L-Glutamine + H2O => AMP + L-Asparagine + L-Glutamate + H+ + Diphosphate  (cytosol)
   Genes: WP_012625675.1

6. L-asparaginase, EC 3.5.1.38
   L-Asparagine + H2O => L-Aspartate + Ammonium  (cytosol)
   Genes: WP_015939338.1

7. Asparagine synthetase, EC 6.3.1.1
   L-Aspartate + ATP + Ammonium => AMP + L-Asparagine + H+ + Diphosphate  (cytosol)
   Genes: WP_015939338.1

8. L-aspartate oxidase, EC 1.4.3.2
   L-Aspartate + H2O + O2 => Hydrogen peroxide + Ammonium + Oxaloacetate  (cytosol)
   Genes: WP_012624439.1

9. L-asparaginase, EC 3.5.1.38
   L-Asparagine + H2O => L-Aspartate + Ammonium  (periplasm)
   Genes: WP_015939338.1

Genes: WP_012623823.1, WP_012624791.1, WP_015939313.1, WP_015939338.1, WP_012625675.1, WP_012624439.1, WP_012624277.1, WP_012624780.1, WP_015939094.1, WP_015939246.1, WP_012624437.1

Subsystem: Alanine and Aspartate Metabolism